Transport, Outer Membrane Porin in an organism or community that the file does not name (part 2 of 2)
Subsystem of iECO103_1326 (pascalaldo/bigg_models_data), a genome-scale metabolic model of an organism or community that the file does not name. It holds 271 reactions and 7 genes.

- Glycerol 3-phosphate [extracellular space] ⇌ Glycerol 3-phosphate [periplasm]. Glycerol-3-phosphate transport via diffusion (extracellular to periplasm), encoded by ECO103_0256 or ECO103_0974 or ECO103_1512 or ECO103_2691.
- (R)-Glycerate [extracellular space] ⇌ (R)-Glycerate [periplasm]. D-glycerate transport via diffusion (extracellular to periplasm), encoded by ECO103_0256 or ECO103_0974 or ECO103_1512 or ECO103_2691.
- Glycolate [extracellular space] ⇌ Glycolate [periplasm]. glycolate transport via diffusion (extracellular to periplasm), encoded by ECO103_0256 or ECO103_0974 or ECO103_1512 or ECO103_2691.
- Glycerol [extracellular space] ⇌ Glycerol [periplasm]. glycerol transport via diffusion (extracellular to periplasm), encoded by ECO103_0256 or ECO103_0974 or ECO103_1512 or ECO103_2691.
- Glycine [extracellular space] ⇌ Glycine [periplasm]. Glycine transport via diffusion (extracellular to periplasm), encoded by ECO103_0256 or ECO103_0974 or ECO103_1512 or ECO103_2691.
- GMP [extracellular space] ⇌ GMP [periplasm]. GMP transport via diffusion (extracellular to periplasm), encoded by ECO103_1512 or ECO103_2691 or ECO103_0256 or ECO103_0974.
- Guanosine [extracellular space] ⇌ Guanosine [periplasm]. guanosine transport via diffusion (extracellular to periplasm), encoded by ECO103_0256 or ECO103_0974 or ECO103_1512 or ECO103_2691.
- Oxidized glutathione [extracellular space] ⇌ Oxidized glutathione [periplasm]. glutathione (ox) transport via diffusion (extracellular to periplasm), encoded by ECO103_0256 or ECO103_0974 or ECO103_1512 or ECO103_2691.
- Reduced glutathione [extracellular space] ⇌ Reduced glutathione [periplasm]. glutathione transport via diffusion (extracellular to periplasm), encoded by ECO103_0256 or ECO103_0974 or ECO103_1512 or ECO103_2691.
- GTP [extracellular space] ⇌ GTP [periplasm]. GTP transport via diffusion (extracellular to periplasm), encoded by ECO103_0256 or ECO103_0974 or ECO103_1512 or ECO103_2691.
- Hydrogen peroxide [extracellular space] ⇌ Hydrogen peroxide [periplasm]. hydrogen peroxide transport via diffusion (external), encoded by ECO103_0256 or ECO103_0974 or ECO103_1512 or ECO103_2691.
- H2O [extracellular space] ⇌ H2O [periplasm]. H2O transport via diffusion (extracellular to periplasm), encoded by ECO103_1003 or ECO103_4296 or ECO103_2691 or ECO103_0256 or ompG or ECO103_1512 or ECO103_0974 (can also be spontaneous).
- Hydrogen sulfide [extracellular space] ⇌ Hydrogen sulfide [periplasm]. h2s transport via diffusion (extracellular to periplasm), encoded by ECO103_0256 or ECO103_0974 or ECO103_1512 or ECO103_2691.
- H2 [extracellular space] ⇌ H2 [periplasm]. hydrogen transport via diffusion (extracellular to periplasm), encoded by ECO103_0256 or ECO103_0974 or ECO103_1512 or ECO103_2691.
- 3-hydroxycinnamic acid [extracellular space] ⇌ 3-hydroxycinnamic acid [periplasm]. 3-hydroxycinnamic acid transport via diffusion (extracellular to periplasm), encoded by ECO103_0256 or ECO103_0974 or ECO103_1512 or ECO103_2691.
- Hg2+ [extracellular space] ⇌ Hg2+ [periplasm]. mercury (Hg+2) transport via diffusion (extracellular to periplasm), encoded by ECO103_0256 or ECO103_0974 or ECO103_1512 or ECO103_2691.
- L-Histidine [extracellular space] ⇌ L-Histidine [periplasm]. L-histidine transport via diffusion (extracellular to periplasm), encoded by ECO103_0256 or ECO103_0974 or ECO103_1512 or ECO103_2691.
- L-Homoserine [extracellular space] ⇌ L-Homoserine [periplasm]. L-homoserine transport via diffusion (extracellular to periplasm), encoded by ECO103_0256 or ECO103_0974 or ECO103_1512 or ECO103_2691.
- 3-(3-hydroxy-phenyl)propionate [extracellular space] ⇌ 3-(3-hydroxy-phenyl)propionate [periplasm]. 3-(3-hydroxyphenyl)propionate transport via diffusion (extracellular to periplasm), encoded by ECO103_0974 or ECO103_1512 or ECO103_2691 or ECO103_0256.
- Hexanoate (n-C6:0) [extracellular space] ⇌ Hexanoate (n-C6:0) [periplasm]. Hexanoate transport via diffusion (extracellular to periplasm), encoded by ECO103_2691 or ECO103_0256 or ECO103_0974 or ECO103_1512.
- Hypoxanthine [extracellular space] ⇌ Hypoxanthine [periplasm]. Hypoxanthine transport via diffusion (extracellular to periplasm), encoded by ECO103_0256 or ECO103_0974 or ECO103_1512 or ECO103_2691.
- H+ [extracellular space] ⇌ H+ [periplasm]. proton transport via diffusion (extracellular to periplasm), encoded by ECO103_0974 or ECO103_1512 or ECO103_2691 or ECO103_0256.
- L-Idonate [extracellular space] ⇌ L-Idonate [periplasm]. L-idonate transport via diffusion (extracellular to periplasm), encoded by ECO103_0256 or ECO103_0974 or ECO103_1512 or ECO103_2691.
- L-Isoleucine [extracellular space] ⇌ L-Isoleucine [periplasm]. L-isoleucine transport via diffusion (extracellular to periplasm), encoded by ECO103_0256 or ECO103_0974 or ECO103_1512 or ECO103_2691.
- IMP [extracellular space] ⇌ IMP [periplasm]. IMP transport via diffusion (extracellular to periplasm), encoded by ECO103_0256 or ECO103_0974 or ECO103_1512 or ECO103_2691.
- Indole [extracellular space] ⇌ Indole [periplasm]. Indole transport via diffusion (extracellular to periplasm), encoded by ECO103_0256 or ECO103_0974 or ECO103_1512 or ECO103_2691.
- myo-Inositol [extracellular space] ⇌ myo-Inositol [periplasm]. inositol transport via diffusion (extracellular to periplasm), encoded by ECO103_0256 or ECO103_0974 or ECO103_1512 or ECO103_2691.
- Isethionic acid [extracellular space] ⇌ Isethionic acid [periplasm]. isethionate transport via diffusion (extracellular to periplasm), encoded by ECO103_0256 or ECO103_0974 or ECO103_1512 or ECO103_2691.
- potassium [extracellular space] ⇌ potassium [periplasm]. potassium transport via diffusion (extracellular to periplasm), encoded by ECO103_0256 or ECO103_0974 or ECO103_1512 or ECO103_2691.
- L-Lactate [extracellular space] ⇌ L-Lactate [periplasm]. L-lactate transport via diffusion (extracellular to periplasm), encoded by ECO103_0974 or ECO103_1512 or ECO103_2691 or ECO103_0256.
- L-alanine-D-glutamate [extracellular space] ⇌ L-alanine-D-glutamate [periplasm]. L-alanyl-D-glutamate transport via diffusion (extracellular to periplasm), encoded by ECO103_2691 or ECO103_1512 or ECO103_0256 or ECO103_0974.
- L-alanine-L-glutamate [extracellular space] ⇌ L-alanine-L-glutamate [periplasm]. L-alanyl-L-glutamate transport via diffusion (extracellular to periplasm), encoded by ECO103_2691 or ECO103_1512 or ECO103_0256 or ECO103_0974.
- Lactose [extracellular space] ⇌ Lactose [periplasm]. Lactose transport via diffusion (extracellular to periplasm), encoded by ECO103_0256 or ECO103_0974 or ECO103_1512 or ECO103_2691.
- L-Leucine [extracellular space] ⇌ L-Leucine [periplasm]. L-leucine transport via diffusion (extracellular to periplasm), encoded by ECO103_0256 or ECO103_0974 or ECO103_1512 or ECO103_2691.
- Lipoate [extracellular space] ⇌ Lipoate [periplasm]. lipoate transport via diffusion (extracellular to periplasm), encoded by ECO103_1512 or ECO103_2691 or ECO103_0974 or ECO103_0256.
- L-Lysine [extracellular space] ⇌ L-Lysine [periplasm]. L-lysine transport via diffusion (extracellular to periplasm), encoded by ECO103_0256 or ECO103_0974 or ECO103_1512 or ECO103_2691.
- L-Lyxose [extracellular space] ⇌ L-Lyxose [periplasm]. L-Lyxose transport via diffusion (extracellular to periplasm), encoded by ECO103_0256 or ECO103_0974 or ECO103_1512 or ECO103_2691.
- D-Malate [extracellular space] ⇌ D-Malate [periplasm]. D-Malate transport via diffusion (extracellular to periplasm), encoded by ECO103_2691 or ECO103_1512 or ECO103_0256 or ECO103_0974.
- L-Malate [extracellular space] ⇌ L-Malate [periplasm]. Malate transport via diffusion (extracellular to periplasm), encoded by ECO103_0256 or ECO103_0974 or ECO103_1512 or ECO103_2691.
- D-Mannose 6-phosphate [extracellular space] ⇌ D-Mannose 6-phosphate [periplasm]. Mannose 6-phosphate transport via diffusion (extracellular to periplasm), encoded by ECO103_0256 or ECO103_0974 or ECO103_1512 or ECO103_2691.
- 2(alpha-D-Mannosyl)-D-glycerate [extracellular space] ⇌ 2(alpha-D-Mannosyl)-D-glycerate [periplasm]. 2-O-alpha-mannosyl-D-glycerate transport via diffusion (extracellular to periplasm), encoded by ECO103_0256 or ECO103_0974 or ECO103_1512 or ECO103_2691.
- D-Mannose [extracellular space] ⇌ D-Mannose [periplasm]. D-mannose transport via diffusion (extracellular to periplasm), encoded by ECO103_0256 or ECO103_0974 or ECO103_1512 or ECO103_2691.
- Melibiose [extracellular space] ⇌ Melibiose [periplasm]. melibiose transport via diffusion (extracellular to periplasm), encoded by ECO103_0256 or ECO103_0974 or ECO103_1512 or ECO103_2691.
- Methanol [extracellular space] ⇌ Methanol [periplasm]. Methanol transport via diffusion (extracellular to periplasm), encoded by ECO103_1512 or ECO103_0974 or ECO103_2691 or ECO103_0256.
- D-Methionine [extracellular space] ⇌ D-Methionine [periplasm]. D-methionine transport via diffusion (extracellular to periplasm), encoded by ECO103_0256 or ECO103_0974 or ECO103_1512 or ECO103_2691.
- L-Methionine Sulfoxide [extracellular space] ⇌ L-Methionine Sulfoxide [periplasm]. L-methionine S-oxide diffusion (extracellular), encoded by ECO103_0256 or ECO103_0974 or ECO103_1512 or ECO103_2691.
- L-methionine-R-sulfoxide [extracellular space] ⇌ L-methionine-R-sulfoxide [periplasm]. L-methionine R-oxide diffusion (extracellular), encoded by ECO103_0256 or ECO103_0974 or ECO103_1512 or ECO103_2691.
- L-Methionine [extracellular space] ⇌ L-Methionine [periplasm]. L-methionine transport via diffusion (extracellular to periplasm), encoded by ECO103_0256 or ECO103_0974 or ECO103_1512 or ECO103_2691.
- magnesium [extracellular space] ⇌ magnesium [periplasm]. magnesium (Mg+2) transport via diffusion (extracellular to periplasm), encoded by ECO103_0256 or ECO103_0974 or ECO103_1512 or ECO103_2691.
- minocycline [extracellular space] ⇌ minocycline [periplasm]. Minocycline transport via diffusion (extracellular to periplasm), encoded by ECO103_1512 or ECO103_2691 or ECO103_0974 or ECO103_0256.
- S-Methyl-L-methionine [extracellular space] ⇌ S-Methyl-L-methionine [periplasm]. S-methyl-L-methionine transport via diffusion (extracellular to periplasm), encoded by ECO103_0256 or ECO103_0974 or ECO103_1512 or ECO103_2691.
- D-Mannitol [extracellular space] ⇌ D-Mannitol [periplasm]. mannitol transport via diffusion (extracellular to periplasm), encoded by ECO103_0256 or ECO103_0974 or ECO103_1512 or ECO103_2691.
- Mn2+ [extracellular space] ⇌ Mn2+ [periplasm]. Manganese (Mn+2) transport via diffusion (extracellular to periplasm), encoded by ECO103_0256 or ECO103_0974 or ECO103_1512 or ECO103_2691.
- Molybdate [extracellular space] ⇌ Molybdate [periplasm]. molybdate transport via diffusion (extracellular to periplasm), encoded by ECO103_0256 or ECO103_0974 or ECO103_1512 or ECO103_2691.
- methanesulfonate [extracellular space] ⇌ methanesulfonate [periplasm]. methanesulfonate transport via diffusion (extracellular to periplasm), encoded by ECO103_0256 or ECO103_0974 or ECO103_1512 or ECO103_2691.
- Nitrous oxide [extracellular space] ⇌ Nitrous oxide [periplasm]. nitrious oxide transport via diffusion (extracellular to periplasm), encoded by ECO103_0256 or ECO103_0974 or ECO103_1512 or ECO103_2691.
- Nicotinate [extracellular space] ⇌ Nicotinate [periplasm]. Nicotinic acid transport via diffusion (extracellular to periplasm), encoded by ECO103_0256 or ECO103_0974 or ECO103_1512 or ECO103_2691.
- Sodium [extracellular space] ⇌ Sodium [periplasm]. sodium transport via diffusion (extracellular to periplasm), encoded by ECO103_0256 or ECO103_0974 or ECO103_1512 or ECO103_2691.
- Ammonium [extracellular space] ⇌ Ammonium [periplasm]. ammonia transport via diffusion (extracellular to periplasm), encoded by ECO103_0256 or ECO103_0974 or ECO103_1512 or ECO103_2691.
- nickel [extracellular space] ⇌ nickel [periplasm]. nickel transport via diffusion (extracellular to periplasm), encoded by ECO103_0256 or ECO103_0974 or ECO103_1512 or ECO103_2691.
- NMN [extracellular space] ⇌ NMN [periplasm]. NMN transport via diffusion (extracellular to periplasm), encoded by ECO103_0256 or ECO103_0974 or ECO103_1512 or ECO103_2691.
- Nitrite [extracellular space] ⇌ Nitrite [periplasm]. nitrite transport via diffusion (extracellular to periplasm), encoded by ECO103_0256 or ECO103_0974 or ECO103_1512 or ECO103_2691.
- Nitrate [extracellular space] ⇌ Nitrate [periplasm]. nitrate transport via diffusion (extracellular to periplasm), encoded by ECO103_1512 or ECO103_0256 or ECO103_0974 or ECO103_2691.
- Nitric oxide [extracellular space] ⇌ Nitric oxide [periplasm]. nitric oxide transport via diffusion (extracellular to periplasm), encoded by ECO103_0256 or ECO103_0974 or ECO103_1512 or ECO103_2691.
- Superoxide anion [extracellular space] ⇌ Superoxide anion [periplasm]. superoxide anion transport via diffusion (extracellular to periplasm), encoded by ECO103_1512 or ECO103_2691 or ECO103_0256 or ECO103_0974.
- O2 [extracellular space] ⇌ O2 [periplasm]. oxygen transport via diffusion (extracellular to periplasm), encoded by ECO103_0256 or ECO103_0974 or ECO103_1512 or ECO103_2691.
- octanoate (n-C8:0) [extracellular space] ⇌ octanoate (n-C8:0) [periplasm]. Octanoate transport via diffusion (extracellular to periplasm), encoded by ECO103_0256 or ECO103_0974 or ECO103_1512 or ECO103_2691.
- Ornithine [extracellular space] ⇌ Ornithine [periplasm]. ornithine transport via diffusion (extracellular to periplasm), encoded by ECO103_0256 or ECO103_0974 or ECO103_1512 or ECO103_2691.
- Orotate [extracellular space] ⇌ Orotate [periplasm]. Orotate transport via diffusion (extracellular to periplasm), encoded by ECO103_2691 or ECO103_1512 or ECO103_0974 or ECO103_0256.
- Phenylacetaldehyde [extracellular space] ⇌ Phenylacetaldehyde [periplasm]. phenethylacetaldehyde transport via diffusion (extracellular to periplasm), encoded by ECO103_0256 or ECO103_0974 or ECO103_1512 or ECO103_2691.
- Phenethylamine [extracellular space] ⇌ Phenethylamine [periplasm]. phenethylamine transport via diffusion (extracellular to periplasm), encoded by ECO103_0256 or ECO103_0974 or ECO103_1512 or ECO103_2691.
- L-Phenylalanine [extracellular space] ⇌ L-Phenylalanine [periplasm]. L-phenylalanine transport via diffusion (extracellular to periplasm), encoded by ECO103_0256 or ECO103_0974 or ECO103_1512 or ECO103_2691.
- Phosphate [extracellular space] ⇌ Phosphate [periplasm]. phosphate transport via diffusion (extracellular to periplasm), encoded by ECO103_0256 or ECO103_0974 or ECO103_1512 or ECO103_2691.
- (R)-Pantothenate [extracellular space] ⇌ (R)-Pantothenate [periplasm]. Pantothenate transport via diffusion (extracellular to periplasm), encoded by ECO103_0256 or ECO103_0974 or ECO103_1512 or ECO103_2691.
- Propanal [extracellular space] ⇌ Propanal [periplasm]. propanal transport via diffusion (extracellular to periplasm), encoded by ECO103_0256 or ECO103_0974 or ECO103_1512 or ECO103_2691.
- Propionate (n-C3:0) [extracellular space] ⇌ Propionate (n-C3:0) [periplasm]. propionate transport via diffusion, encoded by ECO103_1512 or ECO103_0974 or ECO103_2691 or ECO103_0256.
- Phenylpropanoate [extracellular space] ⇌ Phenylpropanoate [periplasm]. 3-phenylpropionate transport via diffusion (extracellular to periplasm), encoded by ECO103_0256 or ECO103_0974 or ECO103_1512 or ECO103_2691.
- Phosphonate [extracellular space] ⇌ Phosphonate [periplasm]. Phosphonate transport via diffusion (extracellular to periplasm), encoded by ECO103_0256 or ECO103_0974 or ECO103_1512 or ECO103_2691.
- L-Prolinylglycine [extracellular space] ⇌ L-Prolinylglycine [periplasm]. L-Prolinylglycine transport via diffusion (extracellular to periplasm), encoded by ECO103_0256 or ECO103_0974 or ECO103_1512 or ECO103_2691.
- L-Proline [extracellular space] ⇌ L-Proline [periplasm]. L-proline transport via diffusion (extracellular to periplasm), encoded by ECO103_1512 or ECO103_2691 or ECO103_0256 or ECO103_0974.
- psicoselysine [extracellular space] ⇌ psicoselysine [periplasm]. psicoselysine transporter via diffusion (extracellular), encoded by ECO103_2691 or ECO103_1512 or ECO103_0256 or ECO103_0974.
- O-Phospho-L-serine [extracellular space] ⇌ O-Phospho-L-serine [periplasm]. phospho-L-serine transport via diffusion (extracellular to periplasm), encoded by ECO103_0256 or ECO103_0974 or ECO103_1512 or ECO103_2691.
- Putrescine [extracellular space] ⇌ Putrescine [periplasm]. putrescine transport via diffusion (extracellular to periplasm), encoded by ECO103_0256 or ECO103_0974 or ECO103_1512 or ECO103_2691.
- Pyridoxamine [extracellular space] ⇌ Pyridoxamine [periplasm]. pyridoxamine transport via diffusion (extracellular), encoded by ECO103_2691 or ECO103_0974 or ECO103_1512 or ECO103_0256.
- Pyridoxine [extracellular space] ⇌ Pyridoxine [periplasm]. pyridoxine transport via diffusion (extracellular), encoded by ECO103_2691 or ECO103_0974 or ECO103_1512 or ECO103_0256.
- Pyridoxal [extracellular space] ⇌ Pyridoxal [periplasm]. pyridoxal transport via diffusion (extracellular), encoded by ECO103_2691 or ECO103_0974 or ECO103_1512 or ECO103_0256.
- Pyruvate [extracellular space] ⇌ Pyruvate [periplasm]. pyruvate transport via diffusion (extracellular to periplasm), encoded by ECO103_0256 or ECO103_0974 or ECO103_1512 or ECO103_2691.
- Quinate [extracellular space] ⇌ Quinate [periplasm]. Quinate transport via diffusion (extracellular to periplasm), encoded by ECO103_2691 or ECO103_1512 or ECO103_0256 or ECO103_0974.
- alpha-D-Ribose 5-phosphate [extracellular space] ⇌ alpha-D-Ribose 5-phosphate [periplasm]. Ribose 5-phosphate transport via diffusion (extracellular to periplasm), encoded by ECO103_0256 or ECO103_0974 or ECO103_1512 or ECO103_2691.
- D-Ribose [extracellular space] ⇌ D-Ribose [periplasm]. ribose transport via diffusion (extracellular to periplasm), encoded by ECO103_0256 or ECO103_0974 or ECO103_1512 or ECO103_2691.
- L-Rhamnose [extracellular space] ⇌ L-Rhamnose [periplasm]. L-rhamnose transport via diffusion (extracellular to periplasm), encoded by ECO103_2691 or ECO103_0256 or ECO103_0974 or ECO103_1512.
- D-Sorbitol [extracellular space] ⇌ D-Sorbitol [periplasm]. D-sorbitol transport via diffusion (extracellular to periplasm), encoded by ECO103_0256 or ECO103_0974 or ECO103_1512 or ECO103_2691.
- Selenate [extracellular space] ⇌ Selenate [periplasm]. selenate transport via diffusion (extracellular to periplasm), encoded by ECO103_1512 or ECO103_0974 or ECO103_2691 or ECO103_0256.
- L-Serine [extracellular space] ⇌ L-Serine [periplasm]. L-serine transport via diffusion (extracellular to periplasm), encoded by ECO103_0256 or ECO103_0974 or ECO103_1512 or ECO103_2691.
- Shikimate [extracellular space] ⇌ Shikimate [periplasm]. shikimate transport via diffusion (extracellular to periplasm), encoded by ECO103_0256 or ECO103_0974 or ECO103_1512 or ECO103_2691.
- selenite [extracellular space] ⇌ selenite [periplasm]. selenite transport via diffusion (extracellular to periplasm), encoded by ECO103_1512 or ECO103_0974 or ECO103_2691 or ECO103_0256.
- sulfur dioxide [extracellular space] ⇌ sulfur dioxide [periplasm]. SO2 transport via diffusion (extracellular to periplasm), encoded by ECO103_0256 or ECO103_0974 or ECO103_1512 or ECO103_2691.
- Sulfite [extracellular space] ⇌ Sulfite [periplasm]. sulfite transport via diffusion (extracellular to periplasm), encoded by ECO103_0256 or ECO103_0974 or ECO103_1512 or ECO103_2691.
- Sulfate [extracellular space] ⇌ Sulfate [periplasm]. sulfate transport via diffusion (extracellular to periplasm), encoded by ECO103_0256 or ECO103_0974 or ECO103_1512 or ECO103_2691.
- Spermidine [extracellular space] ⇌ Spermidine [periplasm]. spermidine transport via diffusion (extracellular to periplasm), encoded by ECO103_0256 or ECO103_0974 or ECO103_1512 or ECO103_2691.
- Succinate [extracellular space] ⇌ Succinate [periplasm]. succinate transport via diffusion (extracellular to periplasm), encoded by ECO103_0256 or ECO103_0974 or ECO103_1512 or ECO103_2691.
- Sucrose [extracellular space] ⇌ Sucrose [periplasm]. sucrose transport transport via diffusion (extracellular to periplasm), encoded by ECO103_0256 or ECO103_0974 or ECO103_1512 or ECO103_2691.
- sulfoacetate [extracellular space] ⇌ sulfoacetate [periplasm]. sulfoaceate transport via diffusion (extracellular to periplasm), encoded by ECO103_1512 or ECO103_2691 or ECO103_0256 or ECO103_0974.
- D-tartrate [extracellular space] ⇌ D-tartrate [periplasm]. D-tartrate transport via diffusion (extracellular to periplasm), encoded by ECO103_1512 or ECO103_2691 or ECO103_0256 or ECO103_0974.
- L-tartrate [extracellular space] ⇌ L-tartrate [periplasm]. Tartrate transport via diffusion (extracellular to periplasm), encoded by ECO103_0256 or ECO103_0974 or ECO103_1512 or ECO103_2691.
- Taurine [extracellular space] ⇌ Taurine [periplasm]. taurine transport via diffusion (extracellular to periplasm), encoded by ECO103_0256 or ECO103_0974 or ECO103_1512 or ECO103_2691.
- Thiocyanate [extracellular space] ⇌ Thiocyanate [periplasm]. Thiocyanate transport via diffusion (extracellular to periplasm), encoded by ECO103_0256 or ECO103_0974 or ECO103_1512 or ECO103_2691.
- Thymidine [extracellular space] ⇌ Thymidine [periplasm]. thymidine transport via diffusion (extracellular to periplasm), encoded by ECO103_0256 or ECO103_0974 or ECO103_1512 or ECO103_2691.
- Thiamin [extracellular space] ⇌ Thiamin [periplasm]. Thiamine transport via diffusion (extracellular to periplasm), encoded by ECO103_0256 or ECO103_0974 or ECO103_1512 or ECO103_2691.
- L-Threonine O-3-phosphate [extracellular space] ⇌ L-Threonine O-3-phosphate [periplasm]. phospho-L-threonine transport via diffusion (extracellular to periplasm), encoded by ECO103_0256 or ECO103_0974 or ECO103_1512 or ECO103_2691.
- L-Threonine [extracellular space] ⇌ L-Threonine [periplasm]. L-threonine transport via diffusion (extracellular to periplasm), encoded by ECO103_0256 or ECO103_0974 or ECO103_1512 or ECO103_2691.
- Thymine [extracellular space] ⇌ Thymine [periplasm]. thymine transport via diffusion (extracellular to periplasm), encoded by ECO103_0974 or ECO103_1512 or ECO103_2691 or ECO103_0256.
- Trimethylamine N-oxide [extracellular space] ⇌ Trimethylamine N-oxide [periplasm]. Trimethylamine N-oxide transport via diffusion (extracellular to periplasm), encoded by ECO103_0256 or ECO103_0974 or ECO103_1512 or ECO103_2691.
- trimethylamine [extracellular space] ⇌ trimethylamine [periplasm]. Trimethylamine transport via diffusion (extracellular to periplasm), encoded by ECO103_0256 or ECO103_0974 or ECO103_1512 or ECO103_2691.
- Trehalose [extracellular space] ⇌ Trehalose [periplasm]. trehalose transport via diffusion (extracellular to periplasm), encoded by ECO103_0256 or ECO103_0974 or ECO103_1512 or ECO103_2691.
- L-Tryptophan [extracellular space] ⇌ L-Tryptophan [periplasm]. L-tryptophan transport via diffusion (extracellular to periplasm), encoded by ECO103_0256 or ECO103_0974 or ECO103_1512 or ECO103_2691.
- Thiosulfate [extracellular space] ⇌ Thiosulfate [periplasm]. thiosulfate transport via diffusion (extracellular to periplasm), encoded by ECO103_0256 or ECO103_0974 or ECO103_1512 or ECO103_2691.
- tetracycline [extracellular space] ⇌ tetracycline [periplasm]. Tetracycline transport via diffusion (extracellular to periplasm), encoded by ECO103_1512 or ECO103_2691 or ECO103_0974 or ECO103_0256.
- tungstate [extracellular space] ⇌ tungstate [periplasm]. tungstate transport via diffusion (extracellular to periplasm), encoded by ECO103_2691 or ECO103_1512 or ECO103_0256 or ECO103_0974.
- Tyramine [extracellular space] ⇌ Tyramine [periplasm]. tyramine transport via diffusion (extracellular to periplasm), encoded by ECO103_0256 or ECO103_0974 or ECO103_1512 or ECO103_2691.
- Phosphotyrosine [extracellular space] ⇌ Phosphotyrosine [periplasm]. phopho-L-tyrosine transport via diffusion (extracellular to periplasm), encoded by ECO103_2691 or ECO103_0256 or ECO103_0974 or ECO103_1512.
- L-Tyrosine [extracellular space] ⇌ L-Tyrosine [periplasm]. L-tyrosine transport via diffusion (extracellular to periplasm), encoded by ECO103_0256 or ECO103_0974 or ECO103_1512 or ECO103_2691.
- UDP-N-acetyl-D-glucosamine [extracellular space] ⇌ UDP-N-acetyl-D-glucosamine [periplasm]. UDP-N-acetyl-D-glucosamine transport via diffusion (extracellular to periplasm), encoded by ECO103_0256 or ECO103_0974 or ECO103_1512 or ECO103_2691.
- UDP-N-acetyl-D-galactosamine [extracellular space] ⇌ UDP-N-acetyl-D-galactosamine [periplasm]. UDP-N-acetyl-D-galactosamine transport via diffusion (extracellular to periplasm), encoded by ECO103_0256 or ECO103_0974 or ECO103_1512 or ECO103_2691.
- UDPgalactose [extracellular space] ⇌ UDPgalactose [periplasm]. UDPgalactose transport via diffusion (extracellular to periplasm), encoded by ECO103_0256 or ECO103_0974 or ECO103_1512 or ECO103_2691.
- UDP-D-glucuronate [extracellular space] ⇌ UDP-D-glucuronate [periplasm]. UDP-D-glucuronate transport via diffusion (extracellular to periplasm), encoded by ECO103_0256 or ECO103_0974 or ECO103_1512 or ECO103_2691.
- UDPglucose [extracellular space] ⇌ UDPglucose [periplasm]. UDPglucose transport via diffusion (extracellular to periplasm), encoded by ECO103_0256 or ECO103_0974 or ECO103_1512 or ECO103_2691.
- UMP [extracellular space] ⇌ UMP [periplasm]. UMP transport via diffusion (extracellular to periplasm), encoded by ECO103_0974 or ECO103_1512 or ECO103_2691 or ECO103_0256.
- Uracil [extracellular space] ⇌ Uracil [periplasm]. uracil transport via diffusion (extracellular to periplasm), encoded by ECO103_0256 or ECO103_0974 or ECO103_1512 or ECO103_2691.
- Urea [extracellular space] ⇌ Urea [periplasm]. Urea transport via diffusion (extracellular to periplasm), encoded by ECO103_0256 or ECO103_0974 or ECO103_1512 or ECO103_2691.
- L-Valine [extracellular space] ⇌ L-Valine [periplasm]. L-valine transport via diffusion (extracellular to periplasm), encoded by ECO103_0256 or ECO103_0974 or ECO103_1512 or ECO103_2691.
- Xanthine [extracellular space] ⇌ Xanthine [periplasm]. xanthine transport via diffusion (extracellular to periplasm), encoded by ECO103_0256 or ECO103_0974 or ECO103_1512 or ECO103_2691.
- Xanthosine 5'-phosphate [extracellular space] ⇌ Xanthosine 5'-phosphate [periplasm]. XMP transport via diffusion (extracellular to periplasm), encoded by ECO103_0256 or ECO103_0974 or ECO103_1512 or ECO103_2691.
- Xanthosine [extracellular space] ⇌ Xanthosine [periplasm]. xanthosine transport via diffusion (extracellular to periplasm), encoded by ECO103_0256 or ECO103_0974 or ECO103_1512 or ECO103_2691.
- L-Xylulose [extracellular space] ⇌ L-Xylulose [periplasm]. L-xylulose transport via diffusion (extracellular to periplasm), encoded by ECO103_0256 or ECO103_0974 or ECO103_1512 or ECO103_2691.
- D-Xylose [extracellular space] ⇌ D-Xylose [periplasm]. D-xylose transport via diffusion (extracellular to periplasm), encoded by ECO103_0256 or ECO103_0974 or ECO103_1512 or ECO103_2691.
- Zinc [extracellular space] ⇌ Zinc [periplasm]. zinc (Zn+2) transport via diffusion (extracellular to periplasm), encoded by ECO103_0256 or ECO103_0974 or ECO103_1512 or ECO103_2691.
- D-Arabinose [extracellular space] ⇌ D-Arabinose [periplasm]. D-arabinose transport via diffusion (extracellular to periplasm), encoded by ECO103_0256 or ECO103_0974 or ECO103_1512 or ECO103_2691.